# Cardiolipin Biosynthesis CL(10:0/15:0/18:1(11Z)/27:1(11Z)) (PW004844)

Organism: Saccharomyces cerevisiae S288C
Source: YMDB

## Reactions of these enzymes among the pathway's metabolites
1. PA(10:0/15:0) + Hydrogen Ion + Cytidine triphosphate => Pyrophosphate + CDP-DG(10:0/15:0); enzyme: Phosphatidate cytidylyltransferase (CDS1), Phosphatidate cytidylyltransferase, mitochondrial (TAM41)
2. CDP-DG(10:0/15:0) + Glycerol 3-phosphate => PGP(16:0/16:0) + Hydrogen Ion + Cytidine monophosphate; enzyme: CDP-diacylglycerol--glycerol-3-phosphate 3-phosphatidyltransferase (PGS1)
3. PGP(16:0/16:0) + water => phosphate + PG(16:0/16:0); enzyme: Phosphatidylglycerophosphatase GEP4, mitochondrial (GEP4)
4. PG(16:0/16:0) + CDP-DG(18:1(11Z)/27:1(11Z)) => Cytidine monophosphate + Hydrogen Ion + CL(10:0/15:0/18:1(11Z)/27:1(11Z)); enzyme: Cardiolipin synthase (CRD1)
5. CL(10:0/15:0/18:1(11Z)/27:1(11Z)) => 1-MLCL(0:0/16:0/16:0/16:0); enzyme: Cld1p (N1P9W4)
6. 2-MLCL(16:0/16:0/16:0/0:0) => CL(10:0/15:0/18:1(11Z)/27:1(11Z)); enzyme: Taz1p (N1NWI7)

## Proteins
Probable 1-acyl-sn-glycerol-3-phosphate acyltransferase (SLC1, YDL052C, P33333); Glycerol-3-phosphate O-acyltransferase 1 (GPT1, YBL011W, P32784); Glycerol-3-phosphate O-acyltransferase 2 (GPT2, YKR067W, P36148); Lysophospholipid acyltransferase (ALE1, YOR175C, Q08548); CDP-diacylglycerol--glycerol-3-phosphate 3-phosphatidyltransferase (PGS1, YCL004W, P25578); Phosphatidate cytidylyltransferase (CDS1, YBR029C, P38221); Cardiolipin synthase (CRD1, YDL142C, Q07560); Lipase 5 (TGL5, YOR081C, Q12043); Lipase 4 (TGL4, YKR089C, P36165); Phosphatidylglycerophosphatase GEP4, mitochondrial (GEP4, YHR100C, P38812); Taz1p (N1NWI7); Cld1p (N1P9W4); Mitochondrial distribution and morphology protein 35 (MDM35, YKL053C-A, O60200); Mitochondrial distribution and morphology protein 10 (MDM10, YAL010C, P18409); Maintenance of mitochondrial morphology protein 1 (MMM1, YLL006W, P41800); Mitochondrial distribution and morphology protein 34 (MDM34, YGL219C, P53083); Phosphatidate cytidylyltransferase, mitochondrial (TAM41, YGR046W, P53230); Protein UPS1, mitochondrial (UPS1, YLR193C, Q05776); Lysophosphatidic acid:oleoyl-CoA acyltransferase 1 (LOA1, YPR139C, Q06508); Mitochondrial distribution and morphology protein 12 (MDM12, YOL009C, Q92328)

## Metabolites
Coenzyme A; Glycerol 3-phosphate; Pyrophosphate; LPA(16:0/0:0); Cytidine triphosphate; Palmityl-CoA; Dihydroxyacetone phosphate; Cytidine monophosphate; NADPH; NADP; hexadec-2-enoyl-CoA; palmitoyl-CoA; hydron; water; phosphate; PA(16:0/16:1(9Z)); CL(10:0/15:0/18:1(11Z)/27:1(11Z)); 1-MLCL(0:0/16:0/16:0/16:0); 2-MLCL(16:0/16:0/16:0/0:0); CDP-DG(10:0/15:0); CDP-DG(18:1(11Z)/27:1(11Z)); PA(10:0/15:0); PGP(16:0/16:0); PG(16:0/16:0); Glycerone phosphate